De Novo Triacylglycerol Biosynthesis TG(14:0/20:0/22:2(13Z,16Z)) (SMP0072944, PW073960)

Organism: Bos taurus
Category: Metabolic

Summary
A triglyceride (TG, triacylglycerol, TAG, or triacylglyceride) is an ester derived from glycerol and three fatty acids. Triglycerides are the main constituents of body fat in humans and other animals, as well as vegetable fat. They are also present in the blood to enable the bidirectional transference of adipose fat and blood glucose from the liver, and are a major component of human skin oils (Wikipedia). De novo biosynthesis of triglycerides is also known as the phosphatidic acid pathway, and it is mainly associated with the liver and adipose tissue. All membrane-localized enzymes are coloured dark green in the image. First, dihydroxyacetone phosphate (or glycerone phosphate) from glycolysis is used by the cytosolic enzyme glycerol-3-phosphate dehydrogenase [NAD(+)] to synthesize sn-glycerol 3-phosphate. Second, the mitochondrial outer membrane enzyme glycerol-3-phosphate acyltransferase esterifies an acyl-group to the sn-1 position of sn-glycerol 3-phosphate to form 1-acyl-sn-glycerol 3-phosphate (lysophosphatidic acid or LPA). The next three steps are localized to the endoplasmic reticulum membrane. The enzyme 1-acyl-sn-glycerol-3-phosphate acyltransferase converts LPA into phosphatidic acid (1,2-diacyl-sn-glycerol 3-phosphate) by esterifying an acyl-group to the sn-2 position of the glycerol backbone. Next, magnesium-dependent phosphatidate phosphatase catalyzes the conversion of phosphatidic acid into diacylglycerol. Last, the enzyme diacylglycerol O-acyltransferase synthesizes triacylglycerol from diacylglycerol and a fatty acyl-CoA.

Reactions and transport
1. NADH + Dihydroxyacetone phosphate + Hydrogen Ion => NAD + Glycerol 3-phosphate; catalyst: Glycerol-3-phosphate dehydrogenase [NAD(+)], cytoplasmic (GPD1)
2. Tetradecanoyl-CoA + Glycerol 3-phosphate => Coenzyme A + LPA(14:0/0:0); catalyst: Dihydroxyacetone phosphate acyltransferase (GNPAT)
3. Transport: LPA(14:0/0:0) [Mitochondrial Outer Membrane] => LPA(14:0/0:0) [Endoplasmic Reticulum Membrane]
4. Eicosanoyl-CoA + LPA(14:0/0:0) => Coenzyme A + PA(14:0/20:0); catalyst: 1-acyl-sn-glycerol-3-phosphate acyltransferase alpha (AGPAT1)
5. PA(14:0/20:0) + Water => DG(14:0/20:0/0:0) + Phosphate; catalyst: Lipin 1 (LPIN1)
6. DG(14:0/20:0/0:0) + Docosadienoyl-CoA => Coenzyme A + TG(14:0/20:0/22:2(13Z,16Z)); catalyst: Diacylglycerol O-acyltransferase 1 (DGAT1)

Linked pathways
Glycolysis via Dihydroxyacetone phosphate

Proteins
Glycerol-3-phosphate dehydrogenase [NAD(+)], cytoplasmic (GPD1, Q5EA88); Dihydroxyacetone phosphate acyltransferase (GNPAT, A4IF87); Lipin 1 (LPIN1, E1BPE8); Diacylglycerol O-acyltransferase 1 (DGAT1, Q8MK44); 1-acyl-sn-glycerol-3-phosphate acyltransferase alpha (AGPAT1, Q95JH2)

Metabolites
Coenzyme A; DG(14:0/20:0/0:0); Dihydroxyacetone phosphate; Docosadienoyl-CoA; Eicosanoyl-CoA; Glycerol 3-phosphate; Hydrogen Ion; LPA(14:0/0:0); NAD; NADH; PA(14:0/20:0); Phosphate; TG(14:0/20:0/22:2(13Z,16Z)); Tetradecanoyl-CoA; Water